One subsystem of SRR9205875.asm1 (Gibbons-Lab/2021_microbiome_course_data), a genome-scale metabolic model of an organism or community that the file does not name: 13 reactions and 11 genes.
The model file names no subsystems; reactions are grouped by the subsystem or pathway that their identifiers have in BiGG, VMH, KEGG or MetaCyc, so a group may be only a fragment of its pathway.

reaction | equation | compartment | EC | gene rule | PMID
Dihydroxy acid dehydratase  2 3 dihydroxy 3 methylpentanoate | (R)-2,3-Dihydroxy-3-methylpentanoate => R 2 Oxo 3 methylpentanoate + H2O | cytosol | - | k141_1549_28 | -
Isoleucine dehydrogenase | H2O + L-Isoleucine + Nicotinamide adenine dinucleotide <=> R 2 Oxo 3 methylpentanoate + H+ + Nicotinamide adenine dinucleotide - reduced + Ammonium | cytosol | 1.4.1.20, 1.4.1.9 | - | -
Imidazole glycerol 3 phosphate synthase | L-Glutamine + 5-[(5-phospho-1-deoxyribulos-1-ylamino)methylideneamino]-1-(5-phosphoribosyl)imidazole-4-carboxamide => 5-Amino-1-(5-Phospho-D-ribosyl)imidazole-4-carboxamide + D-erythro-1-(Imidazol-4-yl)glycerol 3-phosphate + L-Glutamate + H+ | cytosol | 2.4.2.-, 4.1.3.- | k141_690_19 or (k141_690_19 and k141_690_21) | -
Imidazoleglycerol phosphate dehydratase | D-erythro-1-(Imidazol-4-yl)glycerol 3-phosphate => H2O + 3-(Imidazol-4-yl)-2-oxopropyl phosphate | cytosol | 4.2.1.19 | k141_1455_45 | -
Histidinol phosphate transaminase | L-Glutamate + 3-(Imidazol-4-yl)-2-oxopropyl phosphate <=> 2-Oxoglutarate + L-Histidinol phosphate | cytosol | 2.6.1.9 | k141_1455_44 | -
Imidazolonepropionase | 4-Imidazolone-5-propanoate + H2O => N-Formimidoyl-L-glutamate | cytosol | 3.5.2.7 | k141_67_71 | -
L methionine S oxide reductase  trdrd | L Methionine S oxide + Reduced thioredoxin => H2O + L-Methionine + Oxidized thioredoxin | cytosol | 1.8.4.13, 1.8.4.14 | k141_1397_42 | -
L methionine R oxide  H2O2 | Hydrogen peroxide + L-Methionine => H2O + L methionine R oxide | cytosol | - | k141_1397_42 | -
L methionine R oxide reductase  trdrd | L methionine R oxide + Reduced thioredoxin => H2O + L-Methionine + Oxidized thioredoxin | cytosol | - | k141_1397_42 | -
Phosphoribosyl AMP cyclohydrolase | H2O + 1-(5-Phosphoribosyl)-AMP => 1-(5-Phosphoribosyl)-5-[(5-phosphoribosylamino)methylideneamino]imidazole-4-carboxamide | cytosol | 3.5.4.19 | k141_690_18 | -
O succinylhomoserine lyase  methanethiol | Methanethiol + O-Succinyl-L-homoserine => H+ + L-Methionine + Succinate | cytosol | 4.2.99.9 | k141_1397_34 | -
Tryptophanase  L cysteine | L-Cysteine + H2O => Hydrogen sulfide + Ammonium + Pyruvate | cytosol | 4.4.1.1, 4.4.1.28, 4.4.1.8 | k141_1455_18 | -
2 keto 4 methylthiobutyrate transamination | 2-keto-4-methylthiobutyrate + L-Aspartate => L-Methionine + Oxaloacetate | cytosol | - | k141_978_9 | -

Subsystem: Amino acids and related molecules